A KEGG organism pathway
Organism: Cutibacterium acnes HL096PA1 (Prokaryotes > Bacteria > Actinomycetota > Cutibacterium)
Projected from a reference pathway through KEGG orthologs, so not all of it need apply to this organism.

[Reactions]
  3-Oxopropanoate => Acetyl-CoA. 3-Oxopropanoate + CoA + NAD+ <=> Acetyl-CoA + CO2 + NADH + H+ (R00705, EC 1.2.1.18, 1.2.1.27). Catalysed by malonate-semialdehyde dehydrogenase (acetylating) / methylmalonate-semialdehyde dehydrogenase: PAGK_0478.
  3-Oxopropanoate => Acetyl-CoA. 3-Oxopropanoate + CoA + NADP+ <=> Acetyl-CoA + CO2 + NADPH + H+ (R00706, EC 1.2.1.18). Catalysed by malonate-semialdehyde dehydrogenase (acetylating) / methylmalonate-semialdehyde dehydrogenase: PAGK_0478.
  3-Ureidopropionate <=> beta-Alanine. 3-Ureidopropionate + H2O <=> beta-Alanine + CO2 + Ammonia (R00905, EC 3.5.1.6). Catalysed by beta-ureidopropionase / N-carbamoyl-L-amino-acid hydrolase: PAGK_2064.

This pathway is beta-Alanine metabolism - Cutibacterium acnes HL096PA1.
KEGG pathway pach00410
Class: Metabolism > Metabolism of other amino acids
